Pseudomonas_E_sp_S8_bc07_testmultiplegenomes (TheMEMOLab/SalmonMicrobialGenomeAtlas_SMGA): Pyrimidine metabolism
Organism: an organism or community that the file does not name
45 reactions and 44 genes.
The model file names no subsystems; reactions are grouped by the subsystem or pathway that their identifiers have in BiGG, VMH, KEGG or MetaCyc, so a group may be only a fragment of its pathway.

reaction | equation | compartment | EC | gene rule | PMID
R_rxn00107: ATP 2 deoxy 5 hydroxymethylcytidine 5 diphosphate phosphotransferase | ATP + 2do5hmc5dp -> ADP + 2do5hmc5tp | cytosol | 2.7.4.6 | Pseudomonas_E_sp._S8_bc07__testmultiplegenomes.RAST.CDS.5828 | -
R_rxn00116: UDP phosphohydrolase | H2O + UDP -> 2 H+ + Phosphate + UMP | cytosol | 3.6.1.5, 3.6.1.6 | Pseudomonas_E_sp._S8_bc07__testmultiplegenomes.RAST.CDS.4105 | -
R_rxn00119: ATP UMP phosphotransferase | ATP + H+ + UMP <-> ADP + UDP | cytosol | 2.7.4.14, 2.7.4.22, 2.7.4.4 | Pseudomonas_E_sp._S8_bc07__testmultiplegenomes.RAST.CDS.3210 | -
R_rxn00708: Uridine 5 monophosphate phosphohydrolase | H2O + UMP -> Phosphate + Uridine | cytosol | 3.1.3.5 | (Pseudomonas_E_sp._S8_bc07__testmultiplegenomes.RAST.CDS.1741 or Pseudomonas_E_sp._S8_bc07__testmultiplegenomes.RAST.CDS.3181 or Pseudomonas_E_sp._S8_bc07__testmultiplegenomes.RAST.CDS.4809) or Pseudomonas_E_sp._S8_bc07__testmultiplegenomes.RAST.CDS.6670 or Pseudomonas_E_sp._S8_bc07__testmultiplegenomes.RAST.CDS.3181 | -
R_rxn00117: ATP UDP phosphotransferase | ATP + UDP <-> ADP + UTP | cytosol | 2.7.4.6 | Pseudomonas_E_sp._S8_bc07__testmultiplegenomes.RAST.CDS.5828 | -
R_rxn00410: UTP ammonia ligase ADP forming | ATP + Ammonium + UTP -> 2 H+ + ADP + Phosphate + CTP | cytosol | 6.3.4.2 | Pseudomonas_E_sp._S8_bc07__testmultiplegenomes.RAST.CDS.3192 | -
R_rxn00367: CTP diphosphohydrolase diphosphate forming | H2O + CTP -> 2 H+ + Diphosphate + CMP | cytosol | 3.6.1.-, 3.6.1.65, 3.6.1.8 | Pseudomonas_E_sp._S8_bc07__testmultiplegenomes.RAST.CDS.6396 | -
R_rxn00407: CTP aminohydrolase | H2O + H+ + CTP -> Ammonium + UTP | cytosol | 3.5.4.13 | Pseudomonas_E_sp._S8_bc07__testmultiplegenomes.RAST.CDS.3108 or Pseudomonas_E_sp._S8_bc07__testmultiplegenomes.RAST.CDS.3107 | -
R_rxn00412: UTP L glutamine amido ligase ADP forming | ATP + H2O + L-Glutamine + UTP -> 2 H+ + ADP + Phosphate + L-Glutamate + CTP | cytosol | 6.3.4.2 | Pseudomonas_E_sp._S8_bc07__testmultiplegenomes.RAST.CDS.3192 | -
R_rxn00409: ATP CDP phosphotransferase | ATP + CDP <-> ADP + CTP | cytosol | 2.7.4.6 | Pseudomonas_E_sp._S8_bc07__testmultiplegenomes.RAST.CDS.5828 | -
R_rxn00463: Uridine triphosphate pyrophosphohydrolase | H2O + UTP -> 2 H+ + Diphosphate + UMP | cytosol | 3.6.1.19, 3.6.1.8 | Pseudomonas_E_sp._S8_bc07__testmultiplegenomes.RAST.CDS.6396 | -
R_rxn00362: Cytidine 5 monophosphate phosphoribohydrolase | H2O + CMP <-> Alpha-D-Ribose 5-phosphate + Cytosine | cytosol | 3.2.2.10 | Pseudomonas_E_sp._S8_bc07__testmultiplegenomes.RAST.CDS.1810 | -
R_rxn00717: Cytosine aminohydrolase | H2O + H+ + Cytosine -> Ammonium + Uracil | cytosol | 3.5.4.1 | Pseudomonas_E_sp._S8_bc07__testmultiplegenomes.RAST.CDS.1102 or Pseudomonas_E_sp._S8_bc07__testmultiplegenomes.RAST.CDS.664 or Pseudomonas_E_sp._S8_bc07__testmultiplegenomes.RAST.CDS.6907 | -
R_rxn00711: UMP diphosphate phospho alpha D ribosyltransferase | 5-Phospho-alpha-D-ribose 1-diphosphate + Uracil -> H+ + Diphosphate + UMP | cytosol | 2.4.2.9 | Pseudomonas_E_sp._S8_bc07__testmultiplegenomes.RAST.CDS.4952 and Pseudomonas_E_sp._S8_bc07__testmultiplegenomes.RAST.CDS.5642 | -
R_rxn00719: 5 6 Dihydrouracil NAD plus oxidoreductase | NAD+ + 5,6-dihydrouracil <-> H+ + NADH + Uracil | cytosol | 1.3.1.1 | (Pseudomonas_E_sp._S8_bc07__testmultiplegenomes.RAST.CDS.462 or Pseudomonas_E_sp._S8_bc07__testmultiplegenomes.RAST.CDS.463) or Pseudomonas_E_sp._S8_bc07__testmultiplegenomes.RAST.CDS.464 | -
R_rxn00363: Cytidine 5 monophosphate phosphohydrolase | H2O + CMP -> Phosphate + Cytidine | cytosol | 3.1.3.5, 3.1.3.91 | (Pseudomonas_E_sp._S8_bc07__testmultiplegenomes.RAST.CDS.3181 or Pseudomonas_E_sp._S8_bc07__testmultiplegenomes.RAST.CDS.1741 or Pseudomonas_E_sp._S8_bc07__testmultiplegenomes.RAST.CDS.4809) or Pseudomonas_E_sp._S8_bc07__testmultiplegenomes.RAST.CDS.6670 or Pseudomonas_E_sp._S8_bc07__testmultiplegenomes.RAST.CDS.3181 | -
R_rxn00364: ATP CMP phosphotransferase | ATP + H+ + CMP <-> ADP + CDP | cytosol | 2.7.4.14, 2.7.4.25 | Pseudomonas_E_sp._S8_bc07__testmultiplegenomes.RAST.CDS.6580 or Pseudomonas_E_sp._S8_bc07__testmultiplegenomes.RAST.CDS.6581 | -
R_rxn00366: CDP phosphohydrolase | H2O + CDP -> 2 H+ + Phosphate + CMP | cytosol | 3.6.1.5, 3.6.1.6 | Pseudomonas_E_sp._S8_bc07__testmultiplegenomes.RAST.CDS.4105 | -
R_rxn06076: 2 Deoxycytidine diphosphate oxidized thioredoxin 2 oxidoreductase | CDP + Reduced thioredoxin -> H2O + DCDP + Oxidized thioredoxin | cytosol | 1.17.4.1 | (Pseudomonas_E_sp._S8_bc07__testmultiplegenomes.RAST.CDS.6189 or Pseudomonas_E_sp._S8_bc07__testmultiplegenomes.RAST.CDS.6190) or Pseudomonas_E_sp._S8_bc07__testmultiplegenomes.RAST.CDS.6366 | -
R_rxn01219: ATP dCMP phosphotransferase | ATP + H+ + DCMP <-> ADP + DCDP | cytosol | 2.7.4.14, 2.7.4.25 | Pseudomonas_E_sp._S8_bc07__testmultiplegenomes.RAST.CDS.6580 or Pseudomonas_E_sp._S8_bc07__testmultiplegenomes.RAST.CDS.6581 | -
R_rxn01673: ATP dCDP phosphotransferase | ATP + DCDP <-> ADP + DCTP | cytosol | 2.7.4.6 | Pseudomonas_E_sp._S8_bc07__testmultiplegenomes.RAST.CDS.5828 | -
R_rxn01672: dCTP aminohydrolase | H2O + H+ + DCTP -> Ammonium + DUTP | cytosol | 3.5.4.13 | Pseudomonas_E_sp._S8_bc07__testmultiplegenomes.RAST.CDS.3108 or Pseudomonas_E_sp._S8_bc07__testmultiplegenomes.RAST.CDS.3107 | -
R_rxn01519: dUTP nucleotidohydrolase | H2O + DUTP -> 2 H+ + Diphosphate + DUMP | cytosol | 3.6.1.19, 3.6.1.23 | Pseudomonas_E_sp._S8_bc07__testmultiplegenomes.RAST.CDS.4722 | -
R_rxn01517: ATP dUMP phosphotransferase | ATP + H+ + DUMP <-> ADP + DUDP | cytosol | 2.7.4.4, 2.7.4.9 | Pseudomonas_E_sp._S8_bc07__testmultiplegenomes.RAST.CDS.6471 | -
R_rxn01678: ATP dUDP phosphotransferase | ATP + DUDP <-> ADP + DUTP | cytosol | 2.7.4.6 | Pseudomonas_E_sp._S8_bc07__testmultiplegenomes.RAST.CDS.5828 | -
R_rxn01520: 5 10 Methylenetetrahydrofolate dUMP C methyltransferase | 5,10-Methylenetetrahydrofolate + DUMP -> 7,8-Dihydrofolate + DTMP | cytosol | 2.1.1.45 | Pseudomonas_E_sp._S8_bc07__testmultiplegenomes.RAST.CDS.4907 | -
R_rxn01145: Thymidylate 5 phosphohydrolase | H2O + DTMP -> Phosphate + Thymidine | cytosol | 3.1.3.35, 3.1.3.5 | (Pseudomonas_E_sp._S8_bc07__testmultiplegenomes.RAST.CDS.4809 or Pseudomonas_E_sp._S8_bc07__testmultiplegenomes.RAST.CDS.1741 or Pseudomonas_E_sp._S8_bc07__testmultiplegenomes.RAST.CDS.3181) or Pseudomonas_E_sp._S8_bc07__testmultiplegenomes.RAST.CDS.6670 or Pseudomonas_E_sp._S8_bc07__testmultiplegenomes.RAST.CDS.3181 | -
R_rxn01146: thymidine phosphate deoxy alpha D ribosyltransferase | Phosphate + Thymidine <-> Thymine + 2-Deoxy-D-ribose 1-phosphate | cytosol | 2.4.2.2, 2.4.2.4 | Pseudomonas_E_sp._S8_bc07__testmultiplegenomes.RAST.CDS.3575 | -
R_rxn01513: ATP dTMP phosphotransferase | ATP + H+ + DTMP <-> ADP + DTDP | cytosol | 2.7.4.12, 2.7.4.13, 2.7.4.9 | Pseudomonas_E_sp._S8_bc07__testmultiplegenomes.RAST.CDS.6471 | -
R_rxn01512: ATP dTDP phosphotransferase | ATP + DTDP <-> ADP + DTTP | cytosol | 2.7.4.6 | Pseudomonas_E_sp._S8_bc07__testmultiplegenomes.RAST.CDS.5828 | -
R_rxn01521: 2 Deoxyuridine 5 monophosphate phosphohydrolase | H2O + DUMP -> Phosphate + Deoxyuridine | cytosol | 3.1.3.5 | Pseudomonas_E_sp._S8_bc07__testmultiplegenomes.RAST.CDS.3181 or Pseudomonas_E_sp._S8_bc07__testmultiplegenomes.RAST.CDS.3181 or Pseudomonas_E_sp._S8_bc07__testmultiplegenomes.RAST.CDS.6670 or (Pseudomonas_E_sp._S8_bc07__testmultiplegenomes.RAST.CDS.3181 or Pseudomonas_E_sp._S8_bc07__testmultiplegenomes.RAST.CDS.1741 or Pseudomonas_E_sp._S8_bc07__testmultiplegenomes.RAST.CDS.4809) | -
R_rxn05289: NADPH oxidized thioredoxin oxidoreductase | H+ + NADPH + Oxidized thioredoxin <-> NADP+ + Reduced thioredoxin | cytosol | 1.6.4.5, 1.8.1.9 | Pseudomonas_E_sp._S8_bc07__testmultiplegenomes.RAST.CDS.2872 or Pseudomonas_E_sp._S8_bc07__testmultiplegenomes.RAST.CDS.3466 | -
R_rxn06075: 2 Deoxyuridine 5 diphosphate oxidized thioredoxin 2 oxidoreductase | UDP + Reduced thioredoxin -> H2O + DUDP + Oxidized thioredoxin | cytosol | 1.17.4.1 | (Pseudomonas_E_sp._S8_bc07__testmultiplegenomes.RAST.CDS.6189 or Pseudomonas_E_sp._S8_bc07__testmultiplegenomes.RAST.CDS.6190) or Pseudomonas_E_sp._S8_bc07__testmultiplegenomes.RAST.CDS.6366 | -
R_rxn00414: hydrogen carbonate L glutamine amido ligase ADP forming carbamate phosphorylating | 2 ATP + H2O + L-Glutamine + Bicarbonate -> 2 H+ + 2 ADP + Phosphate + L-Glutamate + Carbamoyl phosphate | cytosol | 6.3.5.5 | Pseudomonas_E_sp._S8_bc07__testmultiplegenomes.RAST.CDS.3599 and Pseudomonas_E_sp._S8_bc07__testmultiplegenomes.RAST.CDS.3598 | -
R_rxn01018: carbamoyl phosphate L aspartate carbamoyltransferase | Carbamoyl phosphate + L-Aspartate -> H+ + Phosphate + N-Carbamoyl-L-aspartate | cytosol | 2.1.3.2 | Pseudomonas_E_sp._S8_bc07__testmultiplegenomes.RAST.CDS.4951 | -
R_rxn01465: S dihydroorotate amidohydrolase | H2O + dhor_S <-> H+ + N-Carbamoyl-L-aspartate | cytosol | 3.5.2.3 | Pseudomonas_E_sp._S8_bc07__testmultiplegenomes.RAST.CDS.5923 or Pseudomonas_E_sp._S8_bc07__testmultiplegenomes.RAST.CDS.4950 or Pseudomonas_E_sp._S8_bc07__testmultiplegenomes.RAST.CDS.4581 | -
R_rxn00714: P1 P4 bis5 uridyl tetraphosphate uridylohydrolase | H2O + up4g -> H+ + UMP + UTP | cytosol | 3.6.1.17 | Pseudomonas_E_sp._S8_bc07__testmultiplegenomes.RAST.CDS.5203 | -
R_rxn01025: 5 Methylcytosine aminohydrolase | H2O + H+ + 5mtc -> Ammonium + Thymine | cytosol | 3.5.4.1 | Pseudomonas_E_sp._S8_bc07__testmultiplegenomes.RAST.CDS.1102 or Pseudomonas_E_sp._S8_bc07__testmultiplegenomes.RAST.CDS.6907 or Pseudomonas_E_sp._S8_bc07__testmultiplegenomes.RAST.CDS.664 | -
R_rxn01218: 2 Deoxycytidine 5 monophosphate phosphohydrolase | H2O + DCMP -> Phosphate + Deoxycytidine | cytosol | 3.1.3.-, 3.1.3.5 | Pseudomonas_E_sp._S8_bc07__testmultiplegenomes.RAST.CDS.3181 or Pseudomonas_E_sp._S8_bc07__testmultiplegenomes.RAST.CDS.6670 or (Pseudomonas_E_sp._S8_bc07__testmultiplegenomes.RAST.CDS.4809 or Pseudomonas_E_sp._S8_bc07__testmultiplegenomes.RAST.CDS.3181 or Pseudomonas_E_sp._S8_bc07__testmultiplegenomes.RAST.CDS.1741) | -
R_rxn01362: Orotidine 5 phosphate diphosphate phospho alpha D ribosyl transferase | 5-Phospho-alpha-D-ribose 1-diphosphate + Orotate -> H+ + Diphosphate + Orotidine 5'-phosphate | cytosol | 2.4.2.10 | Pseudomonas_E_sp._S8_bc07__testmultiplegenomes.RAST.CDS.4714 | -
R_rxn00710: orotidine 5 phosphate carboxy lyase UMP forming | H+ + Orotidine 5'-phosphate -> CO2 + UMP | cytosol | 4.1.1.23 | Pseudomonas_E_sp._S8_bc07__testmultiplegenomes.RAST.CDS.6420 | -
R_rxn01626: 5 6 Dihydrouracil amidohydrolase | H2O + 5,6-dihydrouracil -> H+ + N-Carbamoyl-beta-alanine | cytosol | 3.5.2.2 | Pseudomonas_E_sp._S8_bc07__testmultiplegenomes.RAST.CDS.466 or Pseudomonas_E_sp._S8_bc07__testmultiplegenomes.RAST.CDS.465 | -
R_rxn00654: N Carbamoyl beta alanine amidohydrolase | H2O + 2 H+ + N-Carbamoyl-beta-alanine -> CO2 + Ammonium + Beta-Alanine | cytosol | 3.5.1.6 | Pseudomonas_E_sp._S8_bc07__testmultiplegenomes.RAST.CDS.468 or Pseudomonas_E_sp._S8_bc07__testmultiplegenomes.RAST.CDS.469 | -
R_rxn02190: 5 6 Dihydrothymine amidohydrolase | H2O + 5,6-Dihydrothymine -> H+ + 3-Ureidoisobutyrate | cytosol | 3.5.2.2 | Pseudomonas_E_sp._S8_bc07__testmultiplegenomes.RAST.CDS.465 or Pseudomonas_E_sp._S8_bc07__testmultiplegenomes.RAST.CDS.466 | -
R_rxn03188: 3 Ureidoisobutyrate amidohydrolase | H2O + 2 H+ + 3-Ureidoisobutyrate -> CO2 + Ammonium + L-3-Amino-isobutanoate | cytosol | 3.5.1.6 | Pseudomonas_E_sp._S8_bc07__testmultiplegenomes.RAST.CDS.468 or Pseudomonas_E_sp._S8_bc07__testmultiplegenomes.RAST.CDS.469 | -